One subsystem of Path2Models BMID000000141999, a genome-scale metabolic model of Pseudomonas stutzeri (strain A1501): 33 reactions and 51 genes.
The model assigns no subsystems; reactions are grouped by the KEGG pathway of their KEGG reaction, so a group may be only a fragment of its pathway. Arrows are two-way because the pipeline did not curate directions.

1. ATP:L-aspartate 4-phosphotransferase, EC 2.7.2.4
   ATP + L-aspartate(1-) ⇌ 4-phosphonato-L-aspartic acid(2-) + ADP  (intracellular)
   Genes: PST_0177 or PST_1370 or MetaCyc_GJER_177_MONOMER or MetaCyc_GJER_1371_MONOMER

2. L-Aspartate-4-semialdehyde:NADP+ oxidoreductase (phosphorylating), EC 1.2.1.11
   H(+) + 4-phosphonato-L-aspartic acid(2-) + NADPH ⇌ L-aspartate 4-semialdehyde + NADP(+) + phosphate  (intracellular)
   Genes: PST_1775 or MetaCyc_GJER_2963_MONOMER or MetaCyc_GJER_1774_MONOMER or MetaCyc_GJER_1775_MONOMER

3. L-Homoserine:NAD+ oxidoreductase, EC 1.1.1.3
   H(+) + NADH(2-) + L-aspartate 4-semialdehyde ⇌ L-homoserine zwitterion + NAD(+)  (intracellular)
   Genes: PST_1198

4. L-homoserine:NADP+ oxidoreductase, EC 1.1.1.3
   H(+) + L-aspartate 4-semialdehyde + NADPH ⇌ L-homoserine zwitterion + NADP(+)  (intracellular)
   Genes: PST_1198 or MetaCyc_GJER_1198_MONOMER

5. Acetyl-CoA:L-homoserine O-acetyltransferase, EC 2.3.1.31
   CoA + O-acetyl-L-homoserine zwitterion ⇌ acetyl-CoA(4-) + L-homoserine zwitterion  (intracellular)
   Genes: PST_1994 or PST_3970 or MetaCyc_GJER_1993_MONOMER or MetaCyc_GJER_3965_MONOMER

6. acetyl-CoA:L-serine O-acetyltransferase, EC 2.3.1.30
   CoA + O-acetyl-L-serine zwitterion ⇌ acetyl-CoA(4-) + L-serine  (intracellular)
   Genes: PST_1353 or PST_3026 or PST_3044 or MetaCyc_GJER_1354_MONOMER or MetaCyc_GJER_3021_MONOMER

7. L-Serine hydro-lyase, EC 4.3.1.17
   2-aminoacrylic acid + H2O ⇌ L-serine  (intracellular)
   Genes: PST_3559

8. L-serine hydro-lyase (adding homocysteine; L-cystathionine-forming), EC 4.2.1.22
   H2O + L-cystathionine dizwitterion ⇌ homocysteine zwitterion + L-serine  (intracellular)
   Genes: MetaCyc_GJER_2471_MONOMER

9. O4-succinyl-L-homoserine:hydrogen sulfide S-(3-amino-3-carboxypropyl)transferase, EC 2.5.1.-, 2.5.1.48, 4.2.99.9
   O-succinyl-L-homoserinate(1-) + hydrogen sulfide ⇌ homocysteine zwitterion + succinate(2-)  (intracellular)
   Genes: PST_1785 or MetaCyc_GJER_1784_MONOMER

10. 5-Methyltetrahydrofolate:L-homocysteine S-methyltransferase, EC 2.1.1.13, 2.1.1.14
   L-methionine zwitterion + (6S)-5,6,7,8-tetrahydrofolate ⇌ homocysteine zwitterion + 5-methyltetrahydrofolate(2-)  (intracellular)
   Genes: PST_2223 or PST_2850 or MetaCyc_GJER_2218_MONOMER

11. 5-Methyltetrahydropteroyltri-L-glutamate:L-homocysteine S-methyltransferase, EC 2.1.1.14
   homocysteine zwitterion + 5-methyltetrahydropteroyltri-L-glutamate(4-) ⇌ tetrahydropteroyltri-L-glutamate(4-) + L-methionine zwitterion  (intracellular)
   Genes: PST_2850 or PST_2223 or MetaCyc_GJER_2845_MONOMER

12. R07396, EC 2.6.1.2, 2.6.1.42, 2.6.1.5, 2.6.1.57, 2.6.1.6, 2.6.1.73
   4-methylthio-2-oxobutanoate + L-glutamate ⇌ 2-oxoglutarate + L-methionine zwitterion  (intracellular)
   Genes: PST_2998 or PST_3564

13. ATP:L-methionine S-adenosyltransferase, EC 2.5.1.6
   H2O + ATP + L-methionine zwitterion ⇌ diphosphate(3-) + S-adenosyl-L-methionine + phosphate  (intracellular)
   Genes: PST_3926 or MetaCyc_GJER_3921_MONOMER

14. S-Adenosyl-L-methionine:L-homocysteine S-methyltransferase, EC 2.1.1.-, 2.1.1.10
   H(+) + S-adenosyl-L-homocysteine + L-methionine zwitterion ⇌ homocysteine zwitterion + S-adenosyl-L-methionine  (intracellular)
   Genes: PST_2223 or PST_2850

15. S-adenosyl-L-methionine carboxy-lyase [(5-deoxy-5-adenosyl)(3-aminopropyl)methylsulfonium-forming], EC 4.1.1.50
   H(+) + S-adenosyl-L-methionine ⇌ CO(2) + S-adenosylmethioninaminium  (intracellular)

16. S-adenosylmethioninamine:putrescine 3-aminopropyltransferase, EC 2.5.1.16
   H(+) + spermidine(3+) + 5'-S-methyl-5'-thioadenosine ⇌ putrescine + S-adenosylmethioninaminium  (intracellular)
   Genes: PST_2426 or MetaCyc_GJER_2505_MONOMER or MetaCyc_GJER_3128_MONOMER or MetaCyc_GJER_2422_MONOMER

17. S-adenosylmethioninamine:spermidine 3-aminopropyltransferase, EC 2.5.1.16, 2.5.1.22
   H(+) + 5'-S-methyl-5'-thioadenosine + spermine(4+) ⇌ spermidine(3+) + S-adenosylmethioninaminium  (intracellular)
   Genes: PST_2426 or MetaCyc_GJER_2422_MONOMER

18. S-Adenosyl-L-homocysteine hydrolase, EC 3.3.1.1
   S-adenosyl-L-homocysteine + H2O ⇌ homocysteine zwitterion + adenosine  (intracellular)
   Genes: PST_3935 or MetaCyc_GJER_3930_MONOMER

19. O-acetyl-L-homoserine:hydrogen sulfide S-(3-amino-3-carboxypropyl)transferase, EC 2.5.1.49, 4.2.99.10, 4.2.99.8
   O-acetyl-L-homoserine zwitterion + hydrogen sulfide ⇌ homocysteine zwitterion + acetate  (intracellular)
   Genes: PST_0568 or MetaCyc_GJER_568_MONOMER

20. O3-acetyl-L-serine:hydrogen-sulfide 2-amino-2-carboxyethyltransferase, EC 2.5.1.47, 2.5.1.49, 2.5.1.65, 4.2.99.8
   acetate + L-cysteine zwitterion ⇌ O-acetyl-L-serine zwitterion + hydrogen sulfide  (intracellular)
   Genes: PST_2476 or PST_2671 or MetaCyc_GJER_2471_MONOMER or MetaCyc_GJER_2666_MONOMER

21. O3-Acetyl-L-serine acetate-lyase (adding hydrogen sulfide), EC 2.5.1.47, 2.5.1.48
   H(+) + S-sulfo-L-cysteine + acetate ⇌ trioxidosulfanidosulfate(1-) + O-acetyl-L-serine zwitterion  (intracellular)
   Genes: PST_2671 or MetaCyc_GJER_2471_MONOMER or MetaCyc_GJER_2666_MONOMER

22. 3-Mercaptopyruvate:cyanide sulfurtransferase, EC 2.8.1.2
   pyruvate + trioxidosulfanidosulfate(1-) ⇌ 3-mercaptopyruvate + HSO(3)(-)  (intracellular)
   Genes: PST_1362 or PST_3799

23. O-acetyl-L-homoserine acetate-lyase (L-homocysteine forming), EC 2.5.1.49
   H(+) + thioredoxin + trioxidosulfanidosulfate(1-) + O-acetyl-L-homoserine zwitterion ⇌ homocysteine zwitterion + thioredoxin disulfide + acetate + HSO(3)(-)  (intracellular)
   Genes: PST_0568

24. Trimethylaminoacetate:L-homosysteine S-methyltransferase, EC 2.1.1.5
   homocysteine zwitterion + betaine ⇌ N,N-dimethylglycine zwitterion + L-methionine zwitterion  (intracellular)
   Genes: PST_2223 or PST_2850

25. L-Methionine:oxygen oxidoreductase (deaminating), EC 1.4.3.2
   H2O + dioxygen + L-methionine zwitterion ⇌ NH4(+) + hydrogen peroxide + 4-methylthio-2-oxobutanoate  (intracellular)
   Genes: PST_2998 or PST_3564

26. 1,2-dihydroxy-5-(methylthio)pent-1-en-3-one:oxygen oxidoreductase (formate-forming), EC 1.13.11.54
   H(+) + 4-methylthio-2-oxobutanoate + formate ⇌ dioxygen + 1,2-dihydroxy-3-keto-5-methylthiopentene  (intracellular)
   Genes: PST_2431

27. 1,2-dihydroxy-5-(methylthio)pent-1-en-3-one:oxygen oxidoreductase (formate- and CO-forming), EC 1.13.11.53
   H(+) + dioxygen + 1,2-dihydroxy-3-keto-5-methylthiopentene ⇌ H(+) + 3-(methylthio)propionate + carbon monoxide(1+) + formate  (intracellular)
   Genes: PST_2431

28. D-cysteine sulfide-lyase (deaminating; pyruvate-forming), EC 4.4.1.15
   H2O + D-cysteine zwitterion ⇌ H(+) + NH4(+) + pyruvate + hydrogen sulfide  (intracellular)
   Genes: PST_2349 or MetaCyc_GJER_2345_MONOMER

29. L-cystathionine cysteine-lyase (deaminating; 2-oxobutanoate-forming), EC 4.4.1.1
   H2O + L-cystathionine dizwitterion ⇌ NH4(+) + 2-oxobutanoate + L-cysteine zwitterion  (intracellular)
   Genes: MetaCyc_GJER_2471_MONOMER

30. S-(5-deoxy-D-ribos-5-yl)-L-homocysteine homocysteine-lyase [(4S)-4,5-dihydroxypentan-2,3-dione-forming], EC 4.4.1.21
   homocysteine zwitterion + (S)-4,5-dihydroxypentane-2,3-dione ⇌ S-(5-deoxy-D-ribos-5-yl)-L-homocysteine zwitterion  (intracellular)

31. S-Adenosyl-L-homocysteine homocysteinylribohydrolase, EC 3.2.2.9
   adenine + S-(5-deoxy-D-ribos-5-yl)-L-homocysteine zwitterion ⇌ S-adenosyl-L-homocysteine + H2O  (intracellular)
   Genes: MetaCyc_GJER_591_MONOMER

32. 5-Methylthio-5-deoxy-D-ribose-1-phosphate ketol-isomerase, EC 5.3.1.23
   S-methyl-5-thio-alpha-D-ribose 1-phosphate(2-) ⇌ S-methyl-5-thio-D-ribulose 1-phosphate(2-)  (intracellular)
   Genes: PST_2345 or MetaCyc_GJER_2340_MONOMER

33. S-methyl-5'-thioadenosine:phosphate S-methyl-5-thio-alpha-D-ribosyl-transferase, EC 2.4.2.28
   adenine + S-methyl-5-thio-alpha-D-ribose 1-phosphate(2-) ⇌ 5'-S-methyl-5'-thioadenosine + phosphate  (intracellular)
   Genes: PST_1738

Subsystem: Cysteine and methionine metabolism